A KEGG organism pathway
Organism: Vibrio cholerae O1 MJ-1236 (Prokaryotes > Bacteria > other Gammaproteobacteria > Vibrio)
The steps and any description are KEGG's general ones. This genome's genes are matched to them by orthology.

Reactions:
* L-Tyrosine <=> 3-(4-Hydroxyphenyl)pyruvate. L-Tyrosine + 2-Oxoglutarate <=> 3-(4-Hydroxyphenyl)pyruvate + L-Glutamate (R00734, EC 2.6.1.1, 2.6.1.57, 2.6.1.9). Catalysed by aspartate aminotransferase: VCD_000814; histidinol-phosphate aminotransferase: VCD_003208; aromatic-amino-acid transaminase: VCD_003058.
* Prephenate => 3-(4-Hydroxyphenyl)pyruvate. Prephenate + NAD+ <=> 3-(4-Hydroxyphenyl)pyruvate + CO2 + NADH + H+ (R01728, EC 1.3.1.12). Catalysed by chorismate mutase / prephenate dehydrogenase: VCD_003625.

The pathway described above: Novobiocin biosynthesis - Vibrio cholerae O1 MJ-1236
KEGG pathway vcj00401
Class: Metabolism > Biosynthesis of other secondary metabolites
